1122157.5 (emmamglass/ProbioticsAndWomensHealth): Drug metabolism - other enzymes
Organism: Laribacter hongkongensis DSM 14985
9 reactions and 6 genes.
The model file names no subsystems; reactions are grouped by the subsystem or pathway that their identifiers have in BiGG, VMH, KEGG or MetaCyc, so a group may be only a fragment of its pathway.
Gene identifiers with a prefix, such as lhk:LHK_02874, appear to be sequence matches in KEGG and can belong to other species.

1. 6-Methylthiopurine 5'-Monophosphate Ribonucleotide:Diphosphate Phospho-D-Ribosyltransferase (rxn11766_c), EC 2.4.2.8
   6-Methylmercaptopurine + PRPP ⇌ 6-Methylthioinosine-5'-monophosphate + PPi + H+  (cytosol)
   Genes: lhk:LHK_02874

2. S-Adenosyl-L-Methionine:6-Thioinosine 5'-Monophosphate S-Methyltransferase (rxn11767_c), EC 2.1.1.67
   S-Adenosyl-L-methionine + 6-Thioinosine 5'-monophosphate ⇌ S-Adenosyl-homocysteine + H+ + 6-Methylthioinosine-5'-monophosphate  (cytosol)
   Genes: pfz:AV641_06885

3. S-Adenosyl-L-Methionine:6-Thioguanosine Monophosphate S-Methyltransferase (rxn11774_c), EC 2.1.1.67
   S-Adenosyl-L-methionine + 6-Thioguanosine monophosphate ⇌ 6-Methylthioguanosine monophosphate + S-Adenosyl-homocysteine + H+  (cytosol)
   Genes: pfz:AV641_06885

4. 6-Thioinosine 5'-Monophosphate:Diphosphate Phospho-D-Ribosyltransferase (rxn11765_c), EC 2.4.2.8
   Mercaptopurine + PRPP ⇌ 6-Thioinosine 5'-monophosphate + PPi + H+  (cytosol)
   Genes: lhk:LHK_02874

5. 6-thioinosine 5'-monophosphate:NAD+ oxidoreductase (rxn11768_c), EC 1.1.1.205
   H2O + NAD + 6-Thioinosine 5'-monophosphate ⇌ 6-Thioxanthine 5'-monophosphate + NADH + H+  (cytosol)
   Genes: nid:NPIRD3C_0486 or lhk:LHK_02628

6. 6-Thioxanthine 5'-Monophosphate:L-Glutamine Amido-Ligase (Amp-Forming) (rxn11772_c), EC 6.3.5.2
   H2O + ATP + L-Glutamine + 6-Thioxanthine 5'-monophosphate ⇌ 6-Thioguanosine monophosphate + PPi + AMP + L-Glutamate + 3 H+  (cytosol)
   Genes: lhk:LHK_00777

7. 6-Thioguanosine Monophosphate:Diphosphate Phospho-D-Ribosyltransferase (rxn11773_c), EC 2.4.2.8
   Thioguanine + PRPP ⇌ 6-Thioguanosine monophosphate + PPi + H+  (cytosol)
   Genes: lhk:LHK_02874

8. S-Adenosyl-L-methionine:thiopurine S-methyltransferase (rxn02629_c), EC 2.1.1.67
   Thiopurine + S-Adenosyl-L-methionine → Thiopurine S-methylether + S-Adenosyl-homocysteine + H+  (cytosol)
   Genes: pfz:AV641_06885

9. 5'-deoxy-5-fluorocytidine aminohydrolase (rxn11749_c), EC 3.5.4.5
   5'-Deoxy-5-fluorocytidine + H2O + H+ ⇌ Doxifluridine + NH3  (cytosol)
   Genes: dau:Daud_2046

Genes: lhk:LHK_02874, nid:NPIRD3C_0486, lhk:LHK_02628, lhk:LHK_00777, pfz:AV641_06885, dau:Daud_2046